beta-Alanine metabolism in Shewanella denitrificans OS217
Subsystem of KBase model GCF_000013765.1, a genome-scale metabolic model of Shewanella denitrificans OS217. It holds 5 reactions and 8 genes.
The model file names no subsystems; reactions are grouped by the subsystem or pathway that their identifiers have in BiGG, VMH, KEGG or MetaCyc, so a group may be only a fragment of its pathway.

1. 3-Oxopropanoate:NAD+ oxidoreductase (decarboxylating, CoA-acetylating) (rxn00501_c0), EC 1.2.1.18, 1.2.1.27
   NAD + CoA + 3-Oxopropanoate ⇌ NADH + CO2 + Acetyl-CoA  (cytosol)
   Genes: SDEN_RS10135

2. 3-Hydroxypropionyl-CoA hydro-lyase (rxn02181_c0), EC 4.2.1.116, 4.2.1.17
   3-Hydroxypropanoyl-CoA ⇌ H2O + Acrylyl-CoA  (cytosol)
   Genes: SDEN_RS02800 and SDEN_RS16790 and SDEN_RS07995 and SDEN_RS00075

3. L-aspartate 1-carboxy-lyase (beta-alanine-forming) (rxn00346_c0), EC 4.1.1.11, 4.1.1.15
   L-Aspartate + H+ → CO2 + beta-Alanine  (cytosol)

4. 3-aminopropanal:NAD+ oxidoreductase (rxn00653_c0), EC 1.2.1.-, 1.2.1.19, 1.2.1.3
   NADH + 2 H+ + beta-Alanine ⇌ H2O + NAD + 3-Aminopropanal  (cytosol)
   Genes: SDEN_RS12130 and SDEN_RS05075

5. (R)-Pantoate:beta-alanine ligase (AMP-forming) (rxn01791_c0), EC 6.3.2.1
   ATP + beta-Alanine + Pantoate → PPi + AMP + 2 H+ + PAN  (cytosol)
   Genes: SDEN_RS16505

Genes: SDEN_RS10135, SDEN_RS02800, SDEN_RS16790, SDEN_RS07995, SDEN_RS00075, SDEN_RS12130, SDEN_RS05075, SDEN_RS16505